Pathway: Fatty acid biosynthesis - Brevundimonas sp. GW460-12-10-14-LB2
KEGG pathway brg00061
Organism: Brevundimonas sp. GW460-12-10-14-LB2 (Prokaryotes > Bacteria > Alphaproteobacteria > Brevundimonas)
Projected from a reference pathway through KEGG orthologs, so not all of it need apply to this organism.
Class: Metabolism > Lipid metabolism

Fatty acid biosynthesis, elongation (module M00083, complete in this genome)
Step 1: Acetyl-[acyl-carrier protein] + Malonyl-[acyl-carrier protein] => Acetoacetyl-[acp]. Acetyl-[acyl-carrier protein] + Malonyl-[acyl-carrier protein] <=> Acetoacetyl-[acp] + CO2 + Acyl-carrier protein (R04355, EC 2.3.1.179, 2.3.1.41). Catalysed by 3-oxoacyl-[acyl-carrier-protein] synthase I: A4249_12355; 3-oxoacyl-[acyl-carrier-protein] synthase II: A4249_06795.
Step 2: Acetoacetyl-[acp] <=> (3R)-3-Hydroxybutanoyl-[acyl-carrier protein]. (3R)-3-Hydroxybutanoyl-[acyl-carrier protein] + NADP+ <=> Acetoacetyl-[acp] + NADPH + H+ (R04533, EC 1.1.1.100). Catalysed by 3-oxoacyl-[acyl-carrier protein] reductase: A4249_06805, fabG (A4249_09505), A4249_12230.
Step 3: (3R)-3-Hydroxybutanoyl-[acyl-carrier protein] <=> But-2-enoyl-[acyl-carrier protein]. (3R)-3-Hydroxybutanoyl-[acyl-carrier protein] <=> But-2-enoyl-[acyl-carrier protein] + H2O (R04428, EC 4.2.1.59). Catalysed by 3-hydroxyacyl-[acyl-carrier protein] dehydratase / trans-2-decenoyl-[acyl-carrier protein] isomerase: A4249_12360; 3-hydroxyacyl-[acyl-carrier-protein] dehydratase: A4249_06225.
Step 4: But-2-enoyl-[acyl-carrier protein] <=> Butyryl-[acp]. Butyryl-[acp] + NAD+ <=> But-2-enoyl-[acyl-carrier protein] + NADH + H+ (R04429, EC 1.3.1.9). Catalysed by enoyl-[acyl-carrier protein] reductase I: A4249_14885. Alternatively: Butyryl-[acp] + NADP+ <=> But-2-enoyl-[acyl-carrier protein] + NADPH + H+ (R04430, EC 1.3.1.10). Catalysed by enoyl-[acyl-carrier protein] reductase I: A4249_14885.
Step 5: Butyryl-[acp] + Malonyl-[acyl-carrier protein] => 3-Oxohexanoyl-[acp]. Butyryl-[acp] + Malonyl-[acyl-carrier protein] <=> 3-Oxohexanoyl-[acp] + CO2 + Acyl-carrier protein (R04952, EC 2.3.1.179, 2.3.1.41). Catalysed by 3-oxoacyl-[acyl-carrier-protein] synthase I: A4249_12355; 3-oxoacyl-[acyl-carrier-protein] synthase II: A4249_06795.
Step 6: 3-Oxohexanoyl-[acp] <=> (3R)-3-Hydroxyhexanoyl-[acyl-carrier protein]. (3R)-3-Hydroxyhexanoyl-[acyl-carrier protein] + NADP+ <=> 3-Oxohexanoyl-[acp] + NADPH + H+ (R04953, EC 1.1.1.100). Catalysed by 3-oxoacyl-[acyl-carrier protein] reductase: A4249_06805, fabG, A4249_12230.
Step 7: (3R)-3-Hydroxyhexanoyl-[acyl-carrier protein] <=> trans-Hex-2-enoyl-[acp]. (3R)-3-Hydroxyhexanoyl-[acyl-carrier protein] <=> trans-Hex-2-enoyl-[acp] + H2O (R04954, EC 4.2.1.59). Catalysed by 3-hydroxyacyl-[acyl-carrier protein] dehydratase / trans-2-decenoyl-[acyl-carrier protein] isomerase: A4249_12360; 3-hydroxyacyl-[acyl-carrier-protein] dehydratase: A4249_06225.
Step 8: trans-Hex-2-enoyl-[acp] <=> Hexanoyl-[acp]. Hexanoyl-[acp] + NAD+ <=> trans-Hex-2-enoyl-[acp] + NADH + H+ (R04955, EC 1.3.1.9). Catalysed by enoyl-[acyl-carrier protein] reductase I: A4249_14885. Alternatively: Hexanoyl-[acp] + NADP+ <=> trans-Hex-2-enoyl-[acp] + NADPH + H+ (R04956, EC 1.3.1.10). Catalysed by enoyl-[acyl-carrier protein] reductase I: A4249_14885.
Step 9: Hexanoyl-[acp] + Malonyl-[acyl-carrier protein] => 3-Oxooctanoyl-[acp]. Hexanoyl-[acp] + Malonyl-[acyl-carrier protein] <=> 3-Oxooctanoyl-[acp] + CO2 + Acyl-carrier protein (R04957, EC 2.3.1.179, 2.3.1.41). Catalysed by 3-oxoacyl-[acyl-carrier-protein] synthase I: A4249_12355; 3-oxoacyl-[acyl-carrier-protein] synthase II: A4249_06795.
Step 10: 3-Oxooctanoyl-[acp] <=> (3R)-3-Hydroxyoctanoyl-[acyl-carrier protein]. (3R)-3-Hydroxyoctanoyl-[acyl-carrier protein] + NADP+ <=> 3-Oxooctanoyl-[acp] + NADPH + H+ (R04536, EC 1.1.1.100). Catalysed by 3-oxoacyl-[acyl-carrier protein] reductase: A4249_06805, fabG, A4249_12230.
Step 11: (3R)-3-Hydroxyoctanoyl-[acyl-carrier protein] <=> trans-Oct-2-enoyl-[acp]. (3R)-3-Hydroxyoctanoyl-[acyl-carrier protein] <=> trans-Oct-2-enoyl-[acp] + H2O (R04537, EC 4.2.1.59). Catalysed by 3-hydroxyacyl-[acyl-carrier protein] dehydratase / trans-2-decenoyl-[acyl-carrier protein] isomerase: A4249_12360; 3-hydroxyacyl-[acyl-carrier-protein] dehydratase: A4249_06225.
Step 12: trans-Oct-2-enoyl-[acp] <=> Octanoyl-[acp]. Octanoyl-[acp] + NAD+ <=> trans-Oct-2-enoyl-[acp] + NADH + H+ (R04958, EC 1.3.1.9). Catalysed by enoyl-[acyl-carrier protein] reductase I: A4249_14885. Alternatively: Octanoyl-[acp] + NADP+ <=> trans-Oct-2-enoyl-[acp] + NADPH + H+ (R04959, EC 1.3.1.10). Catalysed by enoyl-[acyl-carrier protein] reductase I: A4249_14885.
Step 13: Octanoyl-[acp] + Malonyl-[acyl-carrier protein] => 3-Oxodecanoyl-[acp]. Octanoyl-[acp] + Malonyl-[acyl-carrier protein] <=> 3-Oxodecanoyl-[acp] + CO2 + Acyl-carrier protein (R04960, EC 2.3.1.179, 2.3.1.41). Catalysed by 3-oxoacyl-[acyl-carrier-protein] synthase I: A4249_12355; 3-oxoacyl-[acyl-carrier-protein] synthase II: A4249_06795.
Step 14: 3-Oxodecanoyl-[acp] <=> (3R)-3-Hydroxydecanoyl-[acyl-carrier protein]. (3R)-3-Hydroxydecanoyl-[acyl-carrier protein] + NADP+ <=> 3-Oxodecanoyl-[acp] + NADPH (R04534, EC 1.1.1.100). Catalysed by 3-oxoacyl-[acyl-carrier protein] reductase: A4249_06805, fabG, A4249_12230.
Step 15: (3R)-3-Hydroxydecanoyl-[acyl-carrier protein] <=> trans-Dec-2-enoyl-[acp]. (3R)-3-Hydroxydecanoyl-[acyl-carrier protein] <=> trans-Dec-2-enoyl-[acp] + H2O (R04535, EC 4.2.1.59). Catalysed by 3-hydroxyacyl-[acyl-carrier protein] dehydratase / trans-2-decenoyl-[acyl-carrier protein] isomerase: A4249_12360; 3-hydroxyacyl-[acyl-carrier-protein] dehydratase: A4249_06225.
Step 16: trans-Dec-2-enoyl-[acp] <=> Decanoyl-[acp]. Decanoyl-[acp] + NAD+ <=> trans-Dec-2-enoyl-[acp] + NADH + H+ (R04961, EC 1.3.1.9). Catalysed by enoyl-[acyl-carrier protein] reductase I: A4249_14885. Alternatively: Decanoyl-[acp] + NADP+ <=> trans-Dec-2-enoyl-[acp] + NADPH + H+ (R04962, EC 1.3.1.10). Catalysed by enoyl-[acyl-carrier protein] reductase I: A4249_14885.
Step 17: Decanoyl-[acp] + Malonyl-[acyl-carrier protein] => 3-Oxododecanoyl-[acp]. Decanoyl-[acp] + Malonyl-[acyl-carrier protein] <=> 3-Oxododecanoyl-[acp] + CO2 + Acyl-carrier protein (R04963, EC 2.3.1.179, 2.3.1.41). Catalysed by 3-oxoacyl-[acyl-carrier-protein] synthase I: A4249_12355; 3-oxoacyl-[acyl-carrier-protein] synthase II: A4249_06795.
Step 18: 3-Oxododecanoyl-[acp] <=> (3R)-3-Hydroxydodecanoyl-[acyl-carrier protein]. (3R)-3-Hydroxydodecanoyl-[acyl-carrier protein] + NADP+ <=> 3-Oxododecanoyl-[acp] + NADPH + H+ (R04964, EC 1.1.1.100). Catalysed by 3-oxoacyl-[acyl-carrier protein] reductase: A4249_06805, fabG, A4249_12230.
Step 19: (3R)-3-Hydroxydodecanoyl-[acyl-carrier protein] <=> trans-Dodec-2-enoyl-[acp]. (3R)-3-Hydroxydodecanoyl-[acyl-carrier protein] <=> trans-Dodec-2-enoyl-[acp] + H2O (R04965, EC 4.2.1.59). Catalysed by 3-hydroxyacyl-[acyl-carrier protein] dehydratase / trans-2-decenoyl-[acyl-carrier protein] isomerase: A4249_12360; 3-hydroxyacyl-[acyl-carrier-protein] dehydratase: A4249_06225.
Step 20: trans-Dodec-2-enoyl-[acp] <=> Dodecanoyl-[acyl-carrier protein]. Dodecanoyl-[acyl-carrier protein] + NAD+ <=> trans-Dodec-2-enoyl-[acp] + NADH + H+ (R04724, EC 1.3.1.9). Catalysed by enoyl-[acyl-carrier protein] reductase I: A4249_14885. Alternatively: Dodecanoyl-[acyl-carrier protein] + NADP+ <=> trans-Dodec-2-enoyl-[acp] + NADPH + H+ (R04725, EC 1.3.1.10). Catalysed by enoyl-[acyl-carrier protein] reductase I: A4249_14885.
Step 21: Dodecanoyl-[acyl-carrier protein] + Malonyl-[acyl-carrier protein] => 3-Oxotetradecanoyl-[acp]. Dodecanoyl-[acyl-carrier protein] + Malonyl-[acyl-carrier protein] <=> 3-Oxotetradecanoyl-[acp] + CO2 + Acyl-carrier protein (R04726, EC 2.3.1.179, 2.3.1.41). Catalysed by 3-oxoacyl-[acyl-carrier-protein] synthase I: A4249_12355; 3-oxoacyl-[acyl-carrier-protein] synthase II: A4249_06795.
Step 22: 3-Oxotetradecanoyl-[acp] <=> (3R)-3-Hydroxytetradecanoyl-[acyl-carrier protein]. (3R)-3-Hydroxytetradecanoyl-[acyl-carrier protein] + NADP+ <=> 3-Oxotetradecanoyl-[acp] + NADPH + H+ (R04566, EC 1.1.1.100). Catalysed by 3-oxoacyl-[acyl-carrier protein] reductase: A4249_06805, fabG, A4249_12230.
Step 23: (3R)-3-Hydroxytetradecanoyl-[acyl-carrier protein] <=> trans-Tetradec-2-enoyl-[acp]. (3R)-3-Hydroxytetradecanoyl-[acyl-carrier protein] <=> trans-Tetradec-2-enoyl-[acp] + H2O (R04568, EC 4.2.1.59). Catalysed by 3-hydroxyacyl-[acyl-carrier protein] dehydratase / trans-2-decenoyl-[acyl-carrier protein] isomerase: A4249_12360; 3-hydroxyacyl-[acyl-carrier-protein] dehydratase: A4249_06225.
Step 24: trans-Tetradec-2-enoyl-[acp] <=> Tetradecanoyl-[acp]. Tetradecanoyl-[acp] + NAD+ <=> trans-Tetradec-2-enoyl-[acp] + NADH + H+ (R04966, EC 1.3.1.9). Catalysed by enoyl-[acyl-carrier protein] reductase I: A4249_14885. Alternatively: Tetradecanoyl-[acp] + NADP+ <=> trans-Tetradec-2-enoyl-[acp] + NADPH + H+ (R04967, EC 1.3.1.10). Catalysed by enoyl-[acyl-carrier protein] reductase I: A4249_14885.
Step 25: Tetradecanoyl-[acp] + Malonyl-[acyl-carrier protein] => 3-Oxohexadecanoyl-[acp]. Tetradecanoyl-[acp] + Malonyl-[acyl-carrier protein] <=> 3-Oxohexadecanoyl-[acp] + CO2 + Acyl-carrier protein (R04968, EC 2.3.1.179, 2.3.1.41). Catalysed by 3-oxoacyl-[acyl-carrier-protein] synthase I: A4249_12355; 3-oxoacyl-[acyl-carrier-protein] synthase II: A4249_06795.
Step 26: 3-Oxohexadecanoyl-[acp] <=> (3R)-3-Hydroxypalmitoyl-[acyl-carrier protein]. (3R)-3-Hydroxypalmitoyl-[acyl-carrier protein] + NADP+ <=> 3-Oxohexadecanoyl-[acp] + NADPH + H+ (R04543, EC 1.1.1.100). Catalysed by 3-oxoacyl-[acyl-carrier protein] reductase: A4249_06805, fabG, A4249_12230.
Step 27: (3R)-3-Hydroxypalmitoyl-[acyl-carrier protein] <=> trans-Hexadec-2-enoyl-[acp]. (3R)-3-Hydroxypalmitoyl-[acyl-carrier protein] <=> trans-Hexadec-2-enoyl-[acp] + H2O (R04544, EC 4.2.1.59). Catalysed by 3-hydroxyacyl-[acyl-carrier protein] dehydratase / trans-2-decenoyl-[acyl-carrier protein] isomerase: A4249_12360; 3-hydroxyacyl-[acyl-carrier-protein] dehydratase: A4249_06225.
Step 28: trans-Hexadec-2-enoyl-[acp] <=> Hexadecanoyl-[acp]. Hexadecanoyl-[acp] + NAD+ <=> trans-Hexadec-2-enoyl-[acp] + NADH + H+ (R04969, EC 1.3.1.9). Catalysed by enoyl-[acyl-carrier protein] reductase I: A4249_14885. Alternatively: Hexadecanoyl-[acp] + NADP+ <=> trans-Hexadec-2-enoyl-[acp] + NADPH + H+ (R04970, EC 1.3.1.10). Catalysed by enoyl-[acyl-carrier protein] reductase I: A4249_14885.

Fatty acid biosynthesis, initiation (module M00082, complete in this genome)
Step 1: Acetyl-CoA <=> Malonyl-CoA. ATP + Acetyl-CoA + HCO3- <=> ADP + Orthophosphate + Malonyl-CoA (R00742, EC 6.4.1.2). Catalysed by acetyl-CoA carboxylase, biotin carboxylase subunit: A4249_08010; acetyl-CoA carboxylase carboxyl transferase subunit alpha: A4249_04155; acetyl-CoA carboxylase carboxyl transferase subunit beta: A4249_11320; acetyl-CoA carboxylase biotin carboxyl carrier protein: A4249_08005.
Step 2: Malonyl-CoA => Malonyl-[acyl-carrier protein]. Malonyl-CoA + Acyl-carrier protein <=> CoA + Malonyl-[acyl-carrier protein] (R01626, EC 2.3.1.39). Catalysed by [acyl-carrier-protein] S-malonyltransferase: A4249_06810.
Step 3: From the substrate of step 1: Acetyl-CoA => Acetyl-[acyl-carrier protein]. Reaction R01624. No gene is listed for this step.
Step 4: Acetyl-[acyl-carrier protein] + Malonyl-[acyl-carrier protein] => Acetoacetyl-[acp]. Reaction R04355 (A4249_12355, A4249_06795), as in step 1 of module M00083.
* Alternative to steps 3-4: Acetyl-CoA + Malonyl-[acyl-carrier protein] => Acetoacetyl-[acp]. Acetyl-CoA + Malonyl-[acyl-carrier protein] <=> Acetoacetyl-[acp] + CoA + CO2 (R10707, EC 2.3.1.180). Catalysed by 3-oxoacyl-[acyl-carrier-protein] synthase III: A4249_05975.

Further reactions
* Hexadecanoic acid => Palmitoyl-CoA. ATP + Hexadecanoic acid + CoA <=> AMP + Palmitoyl-CoA + Diphosphate (R01280, EC 6.2.1.3). Catalysed by long-chain-fatty-acid---CoA ligase: A4249_09555.
* Acyl-[acyl-carrier protein] + Malonyl-[acyl-carrier protein] => 3-Oxoacyl-[acyl-carrier protein]. Acyl-[acyl-carrier protein] + Malonyl-[acyl-carrier protein] <=> 3-Oxoacyl-[acyl-carrier protein] + CO2 + Acyl-carrier protein (R02768, EC 2.3.1.179, 2.3.1.41). Catalysed by 3-oxoacyl-[acyl-carrier-protein] synthase I: A4249_12355; 3-oxoacyl-[acyl-carrier-protein] synthase II: A4249_06795.
* 3-Oxoacyl-[acyl-carrier protein] <=> (3R)-3-Hydroxyacyl-[acyl-carrier protein]. (3R)-3-Hydroxyacyl-[acyl-carrier protein] + NADP+ <=> 3-Oxoacyl-[acyl-carrier protein] + NADPH + H+ (R02767, EC 1.1.1.100). Catalysed by 3-oxoacyl-[acyl-carrier protein] reductase: A4249_06805, fabG, A4249_12230.
* (3R)-3-Hydroxyacyl-[acyl-carrier protein] <=> trans-2,3-Dehydroacyl-[acyl-carrier protein]. (3R)-3-Hydroxyacyl-[acyl-carrier protein] <=> trans-2,3-Dehydroacyl-[acyl-carrier protein] + H2O (R10208, EC 4.2.1.59). Catalysed by 3-hydroxyacyl-[acyl-carrier protein] dehydratase / trans-2-decenoyl-[acyl-carrier protein] isomerase: A4249_12360; 3-hydroxyacyl-[acyl-carrier-protein] dehydratase: A4249_06225.
* trans-2,3-Dehydroacyl-[acyl-carrier protein] <=> Acyl-[acyl-carrier protein]. Acyl-[acyl-carrier protein] + NAD+ <=> trans-2,3-Dehydroacyl-[acyl-carrier protein] + NADH + H+ (R01403, EC 1.3.1.9). Catalysed by enoyl-[acyl-carrier protein] reductase I: A4249_14885.
* trans-2,3-Dehydroacyl-[acyl-carrier protein] <=> Acyl-[acyl-carrier protein]. Acyl-[acyl-carrier protein] + NADP+ <=> trans-2,3-Dehydroacyl-[acyl-carrier protein] + NADPH + H+ (R01404, EC 1.3.1.10). Catalysed by enoyl-[acyl-carrier protein] reductase I: A4249_14885.
* Hexadecanoyl-[acp] + Malonyl-[acyl-carrier protein] => 3-Oxostearoyl-[acp]. Hexadecanoyl-[acp] + Malonyl-[acyl-carrier protein] <=> 3-Oxostearoyl-[acp] + Acyl-carrier protein + CO2 (R07762, EC 2.3.1.179, 2.3.1.41). Catalysed by 3-oxoacyl-[acyl-carrier-protein] synthase I: A4249_12355; 3-oxoacyl-[acyl-carrier-protein] synthase II: A4249_06795.
* 3-Oxostearoyl-[acp] <=> (3R)-3-Hydroxyoctadecanoyl-[acyl-carrier protein]. 3-Oxostearoyl-[acp] + NADPH + H+ <=> (3R)-3-Hydroxyoctadecanoyl-[acyl-carrier protein] + NADP+ (R07763, EC 1.1.1.100). Catalysed by 3-oxoacyl-[acyl-carrier protein] reductase: A4249_06805, fabG, A4249_12230.
* (3R)-3-Hydroxyoctadecanoyl-[acyl-carrier protein] <=> (2E)-Octadecenoyl-[acp]. (3R)-3-Hydroxyoctadecanoyl-[acyl-carrier protein] <=> (2E)-Octadecenoyl-[acp] + H2O (R07764, EC 2.3.1.-, 4.2.1.-). Catalysed by 3-hydroxyacyl-[acyl-carrier-protein] dehydratase: A4249_06225.
* (2E)-Octadecenoyl-[acp] <=> Octadecanoyl-[acyl-carrier protein]. (2E)-Octadecenoyl-[acp] + NADH + H+ <=> Octadecanoyl-[acyl-carrier protein] + NAD+ (R07765, EC 1.3.1.9). Catalysed by enoyl-[acyl-carrier protein] reductase I: A4249_14885.
* trans-Dec-2-enoyl-[acp] <=> cis-Dec-3-enoyl-[acp] (R07639, EC 5.3.3.14). Catalysed by 3-hydroxyacyl-[acyl-carrier protein] dehydratase / trans-2-decenoyl-[acyl-carrier protein] isomerase: A4249_12360.
* Long-chain fatty acid => Long-chain acyl-CoA. ATP + Long-chain fatty acid + CoA <=> AMP + Diphosphate + Long-chain acyl-CoA (R00390, EC 6.2.1.3). Catalysed by long-chain-fatty-acid---CoA ligase: A4249_09555.

Compounds on the reference map, across all species
Acetyl-CoA; Malonyl-CoA; Palmitoyl-CoA; Acyl-[acyl-carrier protein]; Acyl-carrier protein; Hexadecanoic acid; Malonate; Long-chain fatty acid; 3-Oxoacyl-[acyl-carrier protein]; trans-2,3-Dehydroacyl-[acyl-carrier protein]; (9Z)-Octadecenoic acid; Oleoyl-[acyl-carrier protein]; Malonyl-[acyl-carrier protein]; (3R)-3-Hydroxyacyl-[acyl-carrier protein]; Octadecanoic acid; Decanoic acid; Dodecanoic acid; Long-chain acyl-CoA; Acetyl-[acyl-carrier protein]; Octadecanoyl-[acyl-carrier protein]; cis-Dec-3-enoyl-[acp]; But-2-enoyl-[acyl-carrier protein]; (3R)-3-Hydroxybutanoyl-[acyl-carrier protein]; (3R)-3-Hydroxydecanoyl-[acyl-carrier protein]; (3R)-3-Hydroxyoctanoyl-[acyl-carrier protein]; (3R)-3-Hydroxypalmitoyl-[acyl-carrier protein]; (3R)-3-Hydroxytetradecanoyl-[acyl-carrier protein]; Dodecanoyl-[acyl-carrier protein]; Acetoacetyl-[acp]; Butyryl-[acp]; 3-Oxohexanoyl-[acp]; (3R)-3-Hydroxyhexanoyl-[acyl-carrier protein]; trans-Hex-2-enoyl-[acp]; Hexanoyl-[acp]; 3-Oxooctanoyl-[acp]; trans-Oct-2-enoyl-[acp]; Octanoyl-[acp]; 3-Oxodecanoyl-[acp]; trans-Dec-2-enoyl-[acp]; Decanoyl-[acp]; 3-Oxododecanoyl-[acp]; (3R)-3-Hydroxydodecanoyl-[acyl-carrier protein]; trans-Dodec-2-enoyl-[acp]; 3-Oxotetradecanoyl-[acp]; trans-Tetradec-2-enoyl-[acp]; Tetradecanoyl-[acp]; 3-Oxohexadecanoyl-[acp]; trans-Hexadec-2-enoyl-[acp]; Hexadecanoyl-[acp]; Octanoic acid; Tetradecanoic acid; (9Z)-Hexadecenoic acid; 3-Oxostearoyl-[acp]; (3R)-3-Hydroxyoctadecanoyl-[acyl-carrier protein]; (2E)-Octadecenoyl-[acp]; Hexadecenoyl-[acyl-carrier protein]; Long-chain acyl-[acyl-carrier protein]; n-7 Unsaturated acyl-[acyl-carrier protein]

Modules complete in this genome
* beta-Oxidation, acyl-CoA synthesis (M00086)
* Fatty acid biosynthesis, initiation (M00082)
* Fatty acid biosynthesis, elongation (M00083)

Related pathways
* Citrate cycle (TCA cycle); Fatty acid degradation; Mycolic acid biosynthesis; beta-Alanine metabolism; Glycerolipid metabolism; Glycerophospholipid metabolism; Pyruvate metabolism; Lipoic acid metabolism
